One subsystem of Model Exported from COBRA Toolbox (emilpaulitz/PCM), a genome-scale metabolic model of an organism or community that the file does not name: 8 reactions and 3 genes.

1. RXN-7979:NIL, EC 1.14.13.90
   2 H+ + OXYGEN-MOLECULE + 2 Reduced_ferredoxins + CPD1F-131 -> H2O + 2 Oxidized_ferredoxins + CPD1F-133  (dark_Plastid)
   Genes: COBRAProtein186 or COBRAProtein185

2. RXN-7984:NIL, EC 1.10.99.3
   L-Ascorbate + CPD1F-133 -> H2O + L-DEHYDRO-ASCORBATE + CPD1F-131  (dark_Plastid)
   Genes: COBRAProtein532

3. RXN-7985:NIL, EC 1.10.99.3
   L-Ascorbate + CPD1F-131 -> CPD1F-130 + H2O + L-DEHYDRO-ASCORBATE  (dark_Plastid)
   Genes: COBRAProtein532

4. RXN-7978:NIL, EC 1.14.13.90
   CPD1F-130 + 2 H+ + OXYGEN-MOLECULE + 2 Reduced_ferredoxins -> H2O + 2 Oxidized_ferredoxins + CPD1F-131  (dark_Plastid)
   Genes: COBRAProtein186 or COBRAProtein185

5. RXN-7979:NIL, EC 1.14.13.90
   2 H+ + OXYGEN-MOLECULE + 2 Reduced_ferredoxins + CPD1F-131 -> H2O + 2 Oxidized_ferredoxins + CPD1F-133  (light_Plastid)
   Genes: COBRAProtein186 or COBRAProtein185

6. RXN-7984:NIL, EC 1.10.99.3
   L-Ascorbate + CPD1F-133 -> H2O + L-DEHYDRO-ASCORBATE + CPD1F-131  (light_Plastid)
   Genes: COBRAProtein532

7. RXN-7985:NIL, EC 1.10.99.3
   L-Ascorbate + CPD1F-131 -> CPD1F-130 + H2O + L-DEHYDRO-ASCORBATE  (light_Plastid)
   Genes: COBRAProtein532

8. RXN-7978:NIL, EC 1.14.13.90
   CPD1F-130 + 2 H+ + OXYGEN-MOLECULE + 2 Reduced_ferredoxins -> H2O + 2 Oxidized_ferredoxins + CPD1F-131  (light_Plastid)
   Genes: COBRAProtein186 or COBRAProtein185

Subsystem: xanthophyll cycle